SRR9219898.asm1 (Gibbons-Lab/2021_microbiome_course_data): Lipid Metabolism
Organism: an organism or community that the file does not name
8 reactions and 7 genes.
The model file names no subsystems; reactions are grouped by the subsystem or pathway that their identifiers have in BiGG, VMH, KEGG or MetaCyc, so a group may be only a fragment of its pathway.

1. Alkaline phosphatase (ALKP_1)
   Dihydroxyacetone phosphate + H2O => Dihydroxyacetone + Phosphate  (cytosol)
   Genes: k141_44_11

2. Glycerate kinase (GLYCK_1)
   ATP + (R)-Glycerate => 3-Phospho-D-glycerate + ADP + H+  (cytosol)
   Genes: k141_179_91 or k141_200_24

3. Glycerophosphodiester phosphodiesterase (Glycerophosphocholine) (GPDDA1_1)
   Sn-Glycero-3-phosphocholine + H2O => Choline + Glycerol 3-phosphate + H+  (extracellular space)
   Genes: k141_21_20 or k141_97_36

4. Glycerophosphodiester phosphodiesterase (Glycerophosphoethanolamine) (GPDDA2_1)
   Glycerophosphoglycerol + H2O => Glycerol 3-phosphate + Glycerol + H+  (extracellular space)
   Genes: k141_21_20 or k141_97_36

5. Glycerophosphodiester phosphodiesterase (Glycerophosphoserine) (GPDDA3_1)
   Glycerophosphoserine + H2O => Glycerol 3-phosphate + H+ + L-Serine  (extracellular space)
   Genes: k141_21_20 or k141_97_36

6. Glycerophosphodiester phosphodiesterase (Glycerophosphoglycerol) (GPDDA4_1)
   Glycerophosphoglycerol [extracellular space] + H2O [cytosol] => Glycerol 3-phosphate [cytosol] + Glycerol [cytosol] + H+ [cytosol]
   Genes: k141_21_20 or k141_97_36

7. Glycerol kinase (reversible) (GLYK1)
   ATP + Glycerol => ADP + Glycerol 3-phosphate + H+  (cytosol)
   Genes: k141_151_42

8. NAD diphosphatase, peroxisomal (NADDPp_1)
   H2O + NAD+ <=> AMP + NMN + 2 H+  (cytosol)
   Genes: k141_47_7